Staphylococcus aureus subsp. aureus N315 SEED model (ModelSEED/ProjectNotebooks): Lysine biosynthesis
Organism: Staphylococcus aureus subsp. aureus N315
3 reactions and 3 genes.
The model file names no subsystems; reactions are grouped by the subsystem or pathway that their identifiers have in BiGG, VMH, KEGG or MetaCyc, so a group may be only a fragment of its pathway.

1. LL-2,6-Diaminoheptanedioate 2-epimerase, EC 5.1.1.7
   LL-2,6-Diaminopimelate <=> meso-2,6-Diaminopimelate  (cytosol)
   Genes: unknown gene

2. meso-2,6-Diaminoheptanedioate carboxy-lyase, EC 4.1.1.20
   H+ + meso-2,6-Diaminopimelate => CO2 + L-Lysine  (cytosol)
   Genes: (peg.1275) or (peg.121)

3. 2,3,4,5-Tetrahydrodipicolinate:NADP+ oxidoreductase, EC 1.3.1.26
   NADPH + H+ + Dihydrodipicolinate => NADP + tetrahydrodipicolinate  (cytosol)
   Genes: peg.1271